One subsystem of AGORA 1.03 Ureibacillus thermosphaericus str. Thermo-BF, a genome-scale metabolic model of Ureibacillus thermosphaericus str. Thermo-BF: 10 reactions and 13 genes.

- 1-Pyrroline-5-carboxylate + 2 Water + Nicotinamide adenine dinucleotide => L-glutamate(1-) + proton + Nicotinamide adenine dinucleotide - reduced in the cytosol. 1-pyrroline-5-carboxylate dehydrogenase (EC 1.2.1.88, 1.5.1.12), encoded by g.24961.CDS.2293.
- ATP + L-glutamate(1-) + Ammonium => ADP + L-glutamine + proton + hydrogenphosphate in the cytosol. Glutamine Synthetase (EC 6.3.1.2), encoded by 1160707.3.peg.107 or 1160707.3.peg.2565.
- 2 L-glutamate(1-) + Nicotinamide adenine dinucleotide phosphate <=> 2-Oxoglutarate + L-glutamine + proton + Nicotinamide adenine dinucleotide phosphate - reduced in the cytosol. L-Glutamate:NADP+ oxidoreductase (transaminating), encoded by g.24961.CDS.2707 and g.24961.CDS.2702.
- 2-Oxoglutarate + D-alanine <=> D-Glutamate + pyruvate in the cytosol. D-alanine transaminase (EC 2.6.1.21), encoded by g.24961.CDS.232.
- D-Glutamate <=> L-glutamate(1-) in the cytosol. glutamate racemase (EC 5.1.1.3), encoded by 1160707.3.peg.445.
- L-glutamate(1-) + proton => 4-Aminobutanoate + carbon dioxide in the cytosol. Glutamate Decarboxylase (EC 4.1.1.15), encoded by g.24961.CDS.748 or g.24961.CDS.2166.
- L-glutamate(1-) + Water + Nicotinamide adenine dinucleotide => 2-Oxoglutarate + proton + Nicotinamide adenine dinucleotide - reduced + Ammonium in the cytosol. glutamate dehydrogenase (NAD) (EC 1.4.1.2, 1.4.1.3, 1.4.1.4), encoded by 1160707.3.peg.2622.
- L-glutamate(1-) + Water + Nicotinamide adenine dinucleotide phosphate <=> 2-Oxoglutarate + proton + Nicotinamide adenine dinucleotide phosphate - reduced + Ammonium in the cytosol. glutamate dehydrogenase (NADP) (EC 1.4.1.13, 1.4.1.3, 1.4.1.4), encoded by 1160707.3.peg.265.
- 2-Oxoglutarate + L-glutamine + proton + Nicotinamide adenine dinucleotide phosphate - reduced => 2 L-glutamate(1-) + Nicotinamide adenine dinucleotide phosphate in the cytosol. glutamate synthase (NADPH) (EC 1.4.1.13), encoded by 1160707.3.peg.2561 or 1160707.3.peg.2562.
- L-Glutamate 5-semialdehyde + Water + Nicotinamide adenine dinucleotide => L-glutamate(1-) + 2 proton + Nicotinamide adenine dinucleotide - reduced in the cytosol. 1-pyrroline-5-carboxylate dehydrogenase (EC 1.2.1.88, 1.5.1.12), encoded by g.24961.CDS.2293.

Subsystem: Glutamate metabolism